Cardiolipin Biosynthesis CL(22:6(4Z,7Z,10Z,13Z,16Z,19Z)/20:3(11Z,14Z,17Z)/18:2(9Z,12Z)/18:1(9Z)) (SMP0335095)

Organism: Mus musculus
Category: Metabolite Pathway / Metabolic

Description:
Cardiolipin (CL) is an important component of the inner mitochondrial membrane where it constitutes about 20% of the total lipid composition. It is essential for the optimal function of numerous enzymes that are involved in mitochondrial energy metabolism (Wikipedia). Cardiolipin biosynthesis occurs mainly in the mitochondria, but there also exists an alternative synthesis route for CDP-diacylglycerol that takes place in the endoplasmic reticulum. This second route may supplement this pathway. All membrane-localized enzymes are coloured dark green in the image. First, dihydroxyacetone phosphate (or glycerone phosphate) from glycolysis is used by the cytosolic enzyme glycerol-3-phosphate dehydrogenase [NAD(+)] to synthesize sn-glycerol 3-phosphate. Second, the mitochondrial outer membrane enzyme glycerol-3-phosphate acyltransferase esterifies an acyl-group to the sn-1 position of sn-glycerol 3-phosphate to form 1-acyl-sn-glycerol 3-phosphate (lysophosphatidic acid or LPA). Third, the enzyme 1-acyl-sn-glycerol-3-phosphate acyltransferase converts LPA into phosphatidic acid (PA or 1,2-diacyl-sn-glycerol 3-phosphate) by esterifying an acyl-group to the sn-2 position of the glycerol backbone. PA is then transferred to the inner mitochondrial membrane to continue cardiolipin synthesis. Fourth, magnesium-dependent phosphatidate cytidylyltransferase catalyzes the conversion of PA into CDP-diacylglycerol. Fifth, CDP-diacylglycerol--glycerol-3-phosphate 3-phosphatidyltransferase synthesizes phosphatidylglycerophosphate (PGP). Sixth, phosphatidylglycerophosphatase and protein-tyrosine phosphatase dephosphorylates PGP to form phosphatidylglycerol (PG). Last, cardiolipin synthase catalyzes the synthesis of cardiolipin by transferring a phosphatidyl group from a second CDP-diacylglycerol to PG. It requires a divalent metal cation cofactor.

Reactions among these elements:
1. Dihydroxyacetone phosphate + NADH => Glycerol 3-phosphate + NAD; catalyst: Glycerol-3-phosphate dehydrogenase [NAD(+)], cytoplasmic (Gpd1)
2. Docosahexaenoyl-CoA + Glycerol 3-phosphate => Coenzyme A + LysoPA(22:6(4Z,7Z,10Z,13Z,16Z,19Z)/0:0); catalyst: Glycerol-3-phosphate acyltransferase (Gpam)

Proteins:
Glycerol-3-phosphate dehydrogenase [NAD(+)], cytoplasmic (Gpd1, P13707); Glycerol-3-phosphate dehydrogenase [NAD(+)], cytoplasmic (Gpd1, Q5DTS5); 1-Acyl-sn-glycerol-3-phosphate acyltransferase epsilon (Agpat5, Q9D1E8); 1-acyl-sn-glycerol-3-phosphate acyltransferase epsilon (Agpat5, Q8CGN6); Phosphatidate cytidylyltransferase 2 (Cds2, Q99L43); Phosphatidate cytidylyltransferase 2 (Cds2, Q6NSU1); CDP-diacylglycerol--glycerol-3-phosphate 3-phosphatidyltransferase, mitochondrial (Pgs1, Q8BHF7); CDP-diacylglycerol--glycerol-3-phosphate 3-phosphatidyltransferase, mitochondrial (Pgs1, Q8R4R7); Phosphatidylglycerophosphatase and protein-tyrosine phosphatase 1 (Ptpmt1, Q66GT5); Phosphatidylglycerophosphatase and protein-tyrosine phosphatase 1 (Ptpmt1, Q9D622); Glycerol-3-phosphate acyltransferase; Cardiolipin synthase

Genes in the diagram:
Gpam, Crls1

Metabolites:
CDP-DG(18:2(9Z,12Z)/18:1(9Z)); Coenzyme A; Cytidine monophosphate; Cytidine triphosphate; Dihydroxyacetone phosphate; Docosahexaenoyl-CoA; Eicosatrienoyl-CoA; Glycerol 3-phosphate; Hydrogen Ion; LysoPA(22:6(4Z,7Z,10Z,13Z,16Z,19Z)/0:0); NAD; NADH; PG(16:0/16:0); Phosphate; Pyrophosphate; Water

References:
PMID 3027100, PMID 3755721, PMID 3015943, PMID 1721057, PMID 16682971, PMID 16141072